De Novo Triacylglycerol Biosynthesis TG(22:1(13Z)/14:1(9Z)/22:1(13Z)) (SMP0023497, PW024372)

Organism: Homo sapiens
Category: Metabolite Pathway / Metabolic

Reactions:
1. NADH + Dihydroxyacetone phosphate + Hydrogen Ion => NAD + Glycerol 3-phosphate; enzyme: Glycerol-3-phosphate dehydrogenase [NAD(+)], cytoplasmic (GPD1)
2. Glycerol 3-phosphate + Erucoyl-CoA => Coenzyme A + LPA(22:1(13Z)/0:0); enzyme: Glycerol-3-phosphate acyltransferase 1, mitochondrial (GPAM)
3. LPA(22:1(13Z)/0:0) + Myristoleoyl-CoA => Coenzyme A + PA(22:1(13Z)/14:1(9Z)); enzyme: 1-acyl-sn-glycerol-3-phosphate acyltransferase alpha (AGPAT1)
4. PA(22:1(13Z)/14:1(9Z)) + Water => Phosphate + DG(22:1(13Z)/14:1(9Z)/0:0); enzyme: Phosphatidate phosphatase LPIN1 (LPIN1)
5. DG(22:1(13Z)/14:1(9Z)/0:0) + Erucoyl-CoA => Coenzyme A + TG(22:1(13Z)/14:1(9Z)/22:1(13Z)); enzyme: Diacylglycerol O-acyltransferase 1 (DGAT1)

Linked pathways:
Glycolysis via Dihydroxyacetone phosphate

Proteins:
Glycerol-3-phosphate acyltransferase 1, mitochondrial (GPAM, Q9HCL2); Glycerol-3-phosphate dehydrogenase [NAD(+)], cytoplasmic (GPD1, P21695); 1-acyl-sn-glycerol-3-phosphate acyltransferase alpha (AGPAT1, Q99943); Diacylglycerol O-acyltransferase 1 (DGAT1, O75907); Phosphatidate phosphatase LPIN1 (LPIN1, Q14693)

Metabolites:
Coenzyme A; DG(22:1(13Z)/14:1(9Z)/0:0); Dihydroxyacetone phosphate; Erucoyl-CoA; Glycerol 3-phosphate; Hydrogen Ion; LPA(22:1(13Z)/0:0); Myristoleoyl-CoA; NAD; NADH; PA(22:1(13Z)/14:1(9Z)); Phosphate; TG(22:1(13Z)/14:1(9Z)/22:1(13Z)); Water

Description:
A triglyceride (TG, triacylglycerol, TAG, or triacylglyceride) is an ester derived from glycerol and three fatty acids. Triglycerides are the main constituents of body fat in humans and other animals, as well as vegetable fat. They are also present in the blood to enable the bidirectional transference of adipose fat and blood glucose from the liver, and are a major component of human skin oils. (Wikipedia) De novo biosynthesis of triglycerides is also known as the phosphatidic acid pathway, and it is mainly associated with the liver and adipose tissue. All membrane-localized enzymes are coloured dark green in the image. First, dihydroxyacetone phosphate (or glycerone phosphate) from glycolysis is used by the cytosolic enzyme glycerol-3-phosphate dehydrogenase [NAD(+)] to synthesize sn-glycerol 3-phosphate. Second, the mitochondrial outer membrane enzyme glycerol-3-phosphate acyltransferase esterifies an acyl-group to the sn-1 position of sn-glycerol 3-phosphate to form 1-acyl-sn-glycerol 3-phosphate (lysophosphatidic acid or LPA). The next three steps are localized to the endoplasmic reticulum membrane. The enzyme 1-acyl-sn-glycerol-3-phosphate acyltransferase converts LPA into phosphatidic acid (1,2-diacyl-sn-glycerol 3-phosphate) by esterifying an acyl-group to the sn-2 position of the glycerol backbone. Next, magnesium-dependent phosphatidate phosphatase catalyzes the conversion of phosphatidic acid into diacylglycerol. Last, the enzyme diacylglycerol O-acyltransferase synthesizes triacylglycerol from diacylglycerol and a fatty acyl-CoA.

References:
PMID 18238778, PMID 21873652, PMID 16214399, PMID 8944226, PMID 24549054, PMID 7772607, PMID 14702039, PMID 17974005